AGORA2 Lachnoclostridium nov ERR2221159: Pentose phosphate pathway
Organism: Lachnoclostridium nov ERR2221159
23 reactions and 70 genes.
Reactions are grouped by the subsystem they have in other AGORA2 strains.

1. Deoxyribokinase (DRBK), EC 2.7.1.15
   ATP + 2-deoxy-D-ribose -> 2-deoxy-D-ribose 5-phosphate(2-) + ADP + H+  (cytoplasm)
   Genes: ERR2221159.contigs.RAST.CDS.3540 or ERR2221159.contigs.RAST.CDS.53 or ERR2221159.contigs.RAST.CDS.3256 or ERR2221159.contigs.RAST.CDS.3785 or ERR2221159.contigs.RAST.CDS.2555
   Rhea 30874; KEGG R02750; MetaNetX MNXR97781

2. 2-Deoxy-D-ribose-5-phosphate acetaldehyde-lyase (DRPAr), EC 4.1.2.4
   2-deoxy-D-ribose 5-phosphate(2-) <-> Acetaldehyde + Glyceraldehyde 3-phosphate  (cytoplasm)
   Genes: ERR2221159.contigs.RAST.CDS.3049 or ERR2221159.contigs.RAST.CDS.3163 or ERR2221159.contigs.RAST.CDS.3601 or ERR2221159.contigs.RAST.CDS.257
   MetaNetX MNXR50871

3. 2-dehydro-3-deoxy-D-gluconate-6-phosphate (EDA_R), EC 4.1.2.14
   2-Dehydro-3-deoxy-D-gluconate 6-phosphate <-> Glyceraldehyde 3-phosphate + Pyruvate  (cytoplasm)
   Genes: ERR2221159.contigs.RAST.CDS.2889 and ERR2221159.contigs.RAST.CDS.2889
   MetaNetX MNXR55318

4. Transaldolase (TALA), EC 2.2.1.2
   Glyceraldehyde 3-phosphate + Sedoheptulose 7-phosphate <-> D-Erythrose 4-phosphate + D-Fructose 6-phosphate  (cytoplasm)
   Genes: ERR2221159.contigs.RAST.CDS.4089 or ERR2221159.contigs.RAST.CDS.1678 or ERR2221159.contigs.RAST.CDS.1161
   KEGG R01827; MetaNetX MNXR104715

5. Sedoheptulose 1,7-bisphosphate D-glyceraldehyde-3-phosphate-lyase (FBA3), EC 4.1.2.13
   Sedoheptulose 1,7-bisphosphate <-> Dihydroxyacetone phosphate + D-Erythrose 4-phosphate  (cytoplasm)
   Genes: ERR2221159.contigs.RAST.CDS.1478 or ERR2221159.contigs.RAST.CDS.3800 or ERR2221159.contigs.RAST.CDS.4206 or ERR2221159.contigs.RAST.CDS.4586 or ERR2221159.contigs.RAST.CDS.3558 or ERR2221159.contigs.RAST.CDS.2554 or ERR2221159.contigs.RAST.CDS.3824 or ERR2221159.contigs.RAST.CDS.4588 or ERR2221159.contigs.RAST.CDS.4486 or ERR2221159.contigs.RAST.CDS.826
   MetaNetX MNXR2186

6. Transketolase (TKT2), EC 2.2.1.1
   D-Erythrose 4-phosphate + D-xylulose 5-phosphate(2-) <-> D-Fructose 6-phosphate + Glyceraldehyde 3-phosphate  (cytoplasm)
   Genes: ERR2221159.contigs.RAST.CDS.3613 or ERR2221159.contigs.RAST.CDS.4191 or ERR2221159.contigs.RAST.CDS.1221 or ERR2221159.contigs.RAST.CDS.3015 or ERR2221159.contigs.RAST.CDS.1159 or ERR2221159.contigs.RAST.CDS.4192 or ERR2221159.contigs.RAST.CDS.2428 or ERR2221159.contigs.RAST.CDS.1222 or ERR2221159.contigs.RAST.CDS.1160 or ERR2221159.contigs.RAST.CDS.3014
   KEGG R01830; MetaNetX MNXR104869

7. Transketolase (TKT1), EC 2.2.1.1
   alpha-D-Ribose 5-phosphate + D-xylulose 5-phosphate(2-) <-> Glyceraldehyde 3-phosphate + Sedoheptulose 7-phosphate  (cytoplasm)
   Genes: ERR2221159.contigs.RAST.CDS.3613 or ERR2221159.contigs.RAST.CDS.1159 or ERR2221159.contigs.RAST.CDS.4191 or ERR2221159.contigs.RAST.CDS.1221 or ERR2221159.contigs.RAST.CDS.3015 or ERR2221159.contigs.RAST.CDS.4192 or ERR2221159.contigs.RAST.CDS.2428 or ERR2221159.contigs.RAST.CDS.1222 or ERR2221159.contigs.RAST.CDS.1160 or ERR2221159.contigs.RAST.CDS.3014
   MetaNetX MNXR104868

8. ATPSedoheptulose 7-phosphate 1-phosphotransferase (PFK_3), EC 2.7.1.11
   ATP + Sedoheptulose 7-phosphate -> ADP + H+ + Sedoheptulose 1,7-bisphosphate  (cytoplasm)
   Genes: ERR2221159.contigs.RAST.CDS.1166 or ERR2221159.contigs.RAST.CDS.1647 or ERR2221159.contigs.RAST.CDS.4851 or ERR2221159.contigs.RAST.CDS.1081
   MetaNetX MNXR4174

9. 2-Deoxy-D-Ribose 1-Phosphate 1, 5-Phosphomutase Ec:5.4.2.7 (r0570)
   2-Deoxy-D-ribose 1-phosphate <-> 2-deoxy-D-ribose 5-phosphate(2-)  (cytoplasm)
   Genes: ERR2221159.contigs.RAST.CDS.3468 or ERR2221159.contigs.RAST.CDS.2000 or ERR2221159.contigs.RAST.CDS.3605 or ERR2221159.contigs.RAST.CDS.4699
   MetaNetX MNXR4396

10. beta-D-Glucose-6-phosphateNADP+ 1-oxoreductase (G6PBDH), EC 1.1.1.49
   beta-D-glucose 6-phosphate + NADP+ <-> 6-phospho-D-glucono-1,5-lactone + H+ + NADPH  (cytoplasm)
   Genes: ERR2221159.contigs.RAST.CDS.1710
   MetaNetX MNXR2456

11. 6-Phosphogluconolactonase (PGL), EC 3.1.1.31
   6-phospho-D-glucono-1,5-lactone + H2O -> 6-Phospho-D-gluconate + H+  (cytoplasm)
   Genes: ERR2221159.contigs.RAST.CDS.1708 or ERR2221159.contigs.RAST.CDS.1572
   Rhea 12559; KEGG R02035; MetaNetX MNXR102539

12. Phosphogluconate Dehydrogenase (GND), EC 1.1.1.351, 1.1.1.44
   6-Phospho-D-gluconate + NADP+ -> CO2 + NADPH + D-ribulose 5-phosphate(2-)  (cytoplasm)
   Genes: ERR2221159.contigs.RAST.CDS.1709
   Rhea 10119; KEGG R01528; MetaNetX MNXR100389

13. Ribulose 5-Phosphate 3-Epimerase (RPE), EC 5.1.3.1
   D-ribulose 5-phosphate(2-) <-> D-xylulose 5-phosphate(2-)  (cytoplasm)
   Genes: ERR2221159.contigs.RAST.CDS.3776 or ERR2221159.contigs.RAST.CDS.1892 or ERR2221159.contigs.RAST.CDS.4193 or ERR2221159.contigs.RAST.CDS.4351
   KEGG R01529; MetaNetX MNXR104083

14. Ribose-5-Phosphate Isomerase (RPI), EC 5.3.1.6
   alpha-D-Ribose 5-phosphate <-> D-ribulose 5-phosphate(2-)  (cytoplasm)
   Genes: ERR2221159.contigs.RAST.CDS.1567 or ERR2221159.contigs.RAST.CDS.3984 or ERR2221159.contigs.RAST.CDS.4081 or ERR2221159.contigs.RAST.CDS.3775 or ERR2221159.contigs.RAST.CDS.4082 or ERR2221159.contigs.RAST.CDS.4142 or ERR2221159.contigs.RAST.CDS.4205 or ERR2221159.contigs.RAST.CDS.3803
   MetaNetX MNXR104084

15. phosphogluconate dehydrogenase, NAD-dependent (GND2)
   6-Phospho-D-gluconate + NAD+ -> CO2 + NADH + D-ribulose 5-phosphate(2-)  (cytoplasm)
   Genes: ERR2221159.contigs.RAST.CDS.1709
   MetaNetX MNXR22552

16. glucose 6-phosphate dehydrogenase (G6PDH2)
   D-Glucose 6-phosphate + NADP+ -> 6-phospho-D-glucono-1,5-lactone + H+ + NADPH  (cytoplasm)
   Genes: ERR2221159.contigs.RAST.CDS.1710

17. Gluconate dehydratase (GLCND), EC 4.2.1.39
   D-gluconate -> 2-Dehydro-3-deoxy-D-gluconate + H2O  (cytoplasm)
   Genes: ERR2221159.contigs.RAST.CDS.2905
   MetaNetX MNXR7637

18. Phosphopentomutase (PPM), EC 5.4.2.-, 5.4.2.2, 5.4.2.7
   alpha-D-Ribose 1-phosphate <-> alpha-D-Ribose 5-phosphate  (cytoplasm)
   Genes: ERR2221159.contigs.RAST.CDS.3468 or ERR2221159.contigs.RAST.CDS.3605 or ERR2221159.contigs.RAST.CDS.2000 or ERR2221159.contigs.RAST.CDS.4699
   MetaNetX MNXR103115

19. Phosphoribosylpyrophosphate Synthetase (PRPPS), EC 2.7.6.1
   ATP + alpha-D-Ribose 5-phosphate <-> AMP + H+ + 5-Phospho-alpha-D-ribose 1-diphosphate  (cytoplasm)
   Genes: ERR2221159.contigs.RAST.CDS.1614 or ERR2221159.contigs.RAST.CDS.3747
   MetaNetX MNXR103215

20. Ribokinase (RBK), EC 2.7.1.15
   ATP + D-ribose -> ADP + H+ + alpha-D-Ribose 5-phosphate  (cytoplasm)
   Genes: ERR2221159.contigs.RAST.CDS.3785 or ERR2221159.contigs.RAST.CDS.2555 or ERR2221159.contigs.RAST.CDS.3540 or ERR2221159.contigs.RAST.CDS.3256 or ERR2221159.contigs.RAST.CDS.53
   MetaNetX MNXR103431

21. D-Ribulokinase (RBK_D), EC 2.7.1.47
   ATP + D-ribulose -> ADP + H+ + D-ribulose 5-phosphate(2-)  (cytoplasm)
   Genes: ERR2221159.contigs.RAST.CDS.3717 or ERR2221159.contigs.RAST.CDS.4007

22. L-ribulokinase (L-ribulose) (RBK_L1), EC 2.7.1.16
   ATP + L-Ribulose -> ADP + H+ + L-Ribulose 5-phosphate  (cytoplasm)
   Genes: ERR2221159.contigs.RAST.CDS.3717 or ERR2221159.contigs.RAST.CDS.4007
   MetaNetX MNXR5448

23. Xylulokinase (XYLK), EC 2.7.1.17
   ATP + D-xylulose -> ADP + H+ + D-xylulose 5-phosphate(2-)  (cytoplasm)
   Genes: ERR2221159.contigs.RAST.CDS.4673 or ERR2221159.contigs.RAST.CDS.3285 or ERR2221159.contigs.RAST.CDS.1818 or ERR2221159.contigs.RAST.CDS.1477 or ERR2221159.contigs.RAST.CDS.1339 or ERR2221159.contigs.RAST.CDS.3226 or ERR2221159.contigs.RAST.CDS.1677 or ERR2221159.contigs.RAST.CDS.1188
   KEGG R01639; MetaNetX MNXR105255